Membrane-associated phosphatidylinositol transfer protein 3 (gene PITPNM3, UniProt Q9BZ71, HMDBP07338, locus 17p13); also called NIR-1, PITPnm 3, Phosphatidylinositol transfer protein, membrane-associated 3, Pyk2 N-terminal domain-interacting receptor 1 (part 10 of 10)

Organism: Homo sapiens

Associated metabolites
PC(LTE4/15:0); PC(LTE4/16:0); PC(LTE4/16:1(9Z)); PC(LTE4/17:0); PC(LTE4/18:0); PC(LTE4/18:1(11Z)); PC(LTE4/18:1(9Z)); PC(LTE4/18:2(9Z,12Z)); PC(LTE4/18:3(6Z,9Z,12Z)); PC(LTE4/18:3(9Z,12Z,15Z)); PC(LTE4/18:4(6Z,9Z,12Z,15Z)); PC(LTE4/20:0); PC(LTE4/20:1(11Z)); PC(LTE4/20:2(11Z,14Z)); PC(LTE4/20:3(5Z,8Z,11Z)); PC(LTE4/20:3(8Z,11Z,14Z)); PC(LTE4/20:4(5Z,8Z,11Z,14Z)); PC(LTE4/20:4(8Z,11Z,14Z,17Z)); PC(LTE4/20:5(5Z,8Z,11Z,14Z,17Z)); PC(LTE4/22:0); PC(LTE4/22:1(13Z)); PC(LTE4/22:2(13Z,16Z)); PC(LTE4/22:3(10Z,13Z,16Z)); PC(LTE4/22:4(7Z,10Z,13Z,16Z)); PC(LTE4/22:5(4Z,7Z,10Z,13Z,16Z)); PC(LTE4/22:5(7Z,10Z,13Z,16Z,19Z)); PC(LTE4/22:6(4Z,7Z,10Z,13Z,16Z,19Z)); PC(LTE4/24:0); PC(LTE4/24:1(15Z)); PC(LTE4/2:0); PC(LTE4/DiMe(11,3)); PC(LTE4/DiMe(11,5)); PC(LTE4/DiMe(13,5)); PC(LTE4/DiMe(9,3)); PC(LTE4/DiMe(9,5)); PC(LTE4/P-16:0); PC(LTE4/P-18:0); PC(LTE4/P-18:1(11Z)); PC(LTE4/P-18:1(9Z)); PC(MonoMe(11,3)/DiMe(11,3)); PC(MonoMe(11,3)/DiMe(11,5)); PC(MonoMe(11,3)/DiMe(13,5)); PC(MonoMe(11,3)/DiMe(9,3)); PC(MonoMe(11,3)/DiMe(9,5)); PC(MonoMe(11,3)/MonoMe(11,3)); PC(MonoMe(11,3)/MonoMe(11,5)); PC(MonoMe(11,3)/MonoMe(13,5)); PC(MonoMe(11,3)/MonoMe(9,5)); PC(MonoMe(11,5)/DiMe(11,3)); PC(MonoMe(11,5)/DiMe(11,5)); PC(MonoMe(11,5)/DiMe(13,5)); PC(MonoMe(11,5)/DiMe(9,3)); PC(MonoMe(11,5)/DiMe(9,5)); PC(MonoMe(11,5)/MonoMe(11,3)); PC(MonoMe(11,5)/MonoMe(11,5)); PC(MonoMe(11,5)/MonoMe(13,5)); PC(MonoMe(11,5)/MonoMe(9,5)); PC(MonoMe(13,5)/DiMe(11,3)); PC(MonoMe(13,5)/DiMe(11,5)); PC(MonoMe(13,5)/DiMe(13,5)); PC(MonoMe(13,5)/DiMe(9,3)); PC(MonoMe(13,5)/DiMe(9,5)); PC(MonoMe(13,5)/MonoMe(11,3)); PC(MonoMe(13,5)/MonoMe(11,5)); PC(MonoMe(13,5)/MonoMe(13,5)); PC(MonoMe(13,5)/MonoMe(9,5)); PC(MonoMe(9,5)/DiMe(11,3)); PC(MonoMe(9,5)/DiMe(11,5)); PC(MonoMe(9,5)/DiMe(13,5)); PC(MonoMe(9,5)/DiMe(9,3)); PC(MonoMe(9,5)/DiMe(9,5)); PC(MonoMe(9,5)/MonoMe(11,3)); PC(MonoMe(9,5)/MonoMe(11,5)); PC(MonoMe(9,5)/MonoMe(13,5)); PC(MonoMe(9,5)/MonoMe(9,5)); PC(O-14:0/16:0); PC(O-14:0/16:1(9Z)); PC(O-16:0/14:1(9Z)); PC(O-16:0/16:1(9Z)); PC(O-16:0/18:0); PC(O-16:0/20:0); PC(O-16:0/20:3(8Z,11Z,14Z)); PC(O-16:0/20:4(8Z,11Z,14Z,17Z)); PC(O-16:0/20:5(5Z,8Z,11Z,14Z,17Z)); PC(O-16:0/22:0); PC(O-16:0/22:6(4Z,7Z,10Z,13Z,16Z,19Z)); PC(O-16:1(9Z)/14:1(9Z)); PC(O-16:1(9Z)/16:1(9Z)); PC(O-16:1(9Z)/18:0); PC(O-16:1(9Z)/18:2(9Z,12Z)); PC(O-16:1(9Z)/20:0); PC(O-16:1(9Z)/20:4(8Z,11Z,14Z,17Z)); PC(O-16:1(9Z)/22:0); PC(O-18:0/18:0); PC(O-18:0/18:2(9Z,12Z)); PC(O-18:0/20:0); PC(O-18:0/20:4(8Z,11Z,14Z,17Z)); PC(O-18:0/22:0); PC(O-18:0/22:6(4Z,7Z,10Z,13Z,16Z,19Z)); PC(O-18:0/24:0); PC(O-18:1(11Z)/16:0); PC(O-18:1(11Z)/18:2(9Z,12Z)); PC(O-18:1(9Z)/16:0); PC(O-18:1(9Z)/18:0); PC(O-18:1(9Z)/18:1(11Z)); PC(O-18:1(9Z)/18:2(9Z,12Z)); PC(O-18:1(9Z)/20:0); PC(O-18:1(9Z)/20:1(11Z)); PC(O-18:1(9Z)/20:4(8Z,11Z,14Z,17Z)); PC(O-18:1(9Z)/22:0); PC(O-18:1(9Z)/24:0); PC(O-18:2(9Z,12Z)/18:2(9Z,12Z)); PC(O-18:2(9Z,12Z)/20:0); PC(O-18:2(9Z,12Z)/22:0); PC(O-18:2(9Z,12Z)/24:0); PC(O-20:0/18:3(6Z,9Z,12Z)); PC(O-20:0/18:3(9Z,12Z,15Z)); PC(O-20:0/20:0); PC(O-20:0/20:4(8Z,11Z,14Z,17Z)); PC(O-20:0/22:0); PC(O-20:1(11Z)/20:4(8Z,11Z,14Z,17Z)); PC(O-22:0/18:3(6Z,9Z,12Z)); PC(O-22:0/18:3(9Z,12Z,15Z)); PC(O-22:0/20:1(11Z)); PC(O-22:0/20:4(8Z,11Z,14Z,17Z)); PC(O-22:0/22:3(10Z,13Z,16Z)); PC(O-22:0/22:6(4Z,7Z,10Z,13Z,16Z,19Z)); PC(O-22:1(13Z)/20:4(8Z,11Z,14Z,17Z)); PC(O-22:1(13Z)/22:2(13Z,16Z)); PC(O-22:1(13Z)/22:3(10Z,13Z,16Z)); PC(O-22:2(13Z,16Z)/20:2(11Z,14Z)); PC(O-22:2(13Z,16Z)/22:2(13Z,16Z)); PC(O-22:2(13Z,16Z)/22:3(10Z,13Z,16Z)); PC(O-22:3(10Z,13Z,16Z)/22:3(10Z,13Z,16Z)); PC(O-24:0/18:3(6Z,9Z,12Z)); PC(O-24:0/18:3(9Z,12Z,15Z)); PC(O-24:0/20:4(8Z,11Z,14Z,17Z)); PC(P-16:0/18:1(12Z)-2OH(9,10)); PC(P-16:0/18:1(12Z)-O(9S,10R)); PC(P-16:0/18:1(9Z)-O(12,13)); PC(P-16:0/18:2(10E,12Z)+=O(9)); PC(P-16:0/18:2(9Z,11E)+=O(13)); PC(P-16:0/18:3(10,12,15)-OH(9)); PC(P-16:0/18:3(9,11,15)-OH(13)); PC(P-16:0/20:3(5Z,11Z,14Z)-O(8,9)); PC(P-16:0/20:3(5Z,8Z,11Z)-O(14R,15S)); PC(P-16:0/20:3(5Z,8Z,14Z)-O(11S,12R)); PC(P-16:0/20:3(6,8,11)-OH(5)); PC(P-16:0/20:3(8Z,11Z,14Z)-2OH(5,6)); PC(P-16:0/20:3(8Z,11Z,14Z)-O(5,6)); PC(P-16:0/20:4(5E,8Z,12Z,14Z)-OH(11R)); PC(P-16:0/20:4(5Z,7E,11Z,14Z)-OH(9)); PC(P-16:0/20:4(5Z,8Z,10E,14Z)-OH(12S)); PC(P-16:0/20:4(5Z,8Z,11Z,13E)+=O(15)); PC(P-16:0/20:4(5Z,8Z,11Z,13E)-OH(15S)); PC(P-16:0/20:4(5Z,8Z,11Z,14Z)-OH(16R)); PC(P-16:0/20:4(5Z,8Z,11Z,14Z)-OH(17)); PC(P-16:0/20:4(5Z,8Z,11Z,14Z)-OH(18R)); PC(P-16:0/20:4(5Z,8Z,11Z,14Z)-OH(19S)); PC(P-16:0/20:4(5Z,8Z,11Z,14Z)-OH(20)); PC(P-16:0/20:4(6E,8Z,11Z,13E)-2OH(5S,15S)); PC(P-16:0/20:4(6E,8Z,11Z,14Z)+=O(5)); PC(P-16:0/20:4(6E,8Z,11Z,14Z)-OH(5S)); PC(P-16:0/20:4(6Z,8E,10E,14Z)-2OH(5S,12R)); PC(P-16:0/20:4(7E,9E,11Z,13E)-3OH(5S,6R,15S)); PC(P-16:0/20:4(8Z,11Z,14Z,17Z)-2OH(5S,6R)); PC(P-16:0/20:5(5Z,8Z,10E,14Z,17Z)-OH(12)); PC(P-16:0/20:5(5Z,8Z,11Z,14Z,16E)-OH(18)); PC(P-16:0/20:5(5Z,8Z,11Z,14Z,16E)-OH(18R)); PC(P-16:0/20:5(6E,8Z,11Z,14Z,17Z)-OH(5)); PC(P-16:0/20:5(7Z,9Z,11E,13E,17Z)-3OH(5,6,15)); PC(P-16:0/22:5(4Z,7Z,10Z,13Z,19Z)-O(16,17)); PC(P-16:0/22:6(4Z,7Z,10Z,12E,16Z,19Z)-OH(14)); PC(P-16:0/22:6(4Z,7Z,10Z,13E,15E,19Z)-OH(17)); PC(P-16:0/22:6(4Z,7Z,11E,13Z,15E,19Z)-2OH(10S,17)); PC(P-16:0/22:6(4Z,8Z,10Z,13Z,16Z,19Z)-OH(7)); PC(P-16:0/22:6(5Z,7Z,10Z,13Z,16Z,19Z)-OH(4)); PC(P-16:0/22:6(5Z,8E,10Z,13Z,15E,19Z)-2OH(7S, 17S)); PC(P-16:0/5-iso PGF2VI); PC(P-16:0/6 keto-PGF1alpha); PC(P-16:0/LTE4); PC(P-16:0/P-16:0); PC(P-16:0/P-18:1(11Z)); PC(P-16:0/P-18:1(9Z)); PC(P-16:0/PGD1); PC(P-16:0/PGD2); PC(P-16:0/PGE1); PC(P-16:0/PGE2); PC(P-16:0/PGF1alpha); PC(P-16:0/PGF2alpha); PC(P-16:0/PGJ2); PC(P-16:0/TXB2); PC(P-18:0/18:1(12Z)-2OH(9,10)); PC(P-18:0/18:1(12Z)-O(9S,10R)); PC(P-18:0/18:1(9Z)-O(12,13)); PC(P-18:0/18:2(10E,12Z)+=O(9)); PC(P-18:0/18:2(9Z,11E)+=O(13)); PC(P-18:0/18:3(10,12,15)-OH(9)); PC(P-18:0/18:3(9,11,15)-OH(13)); PC(P-18:0/20:3(5Z,11Z,14Z)-O(8,9)); PC(P-18:0/20:3(5Z,8Z,11Z)-O(14R,15S)); PC(P-18:0/20:3(5Z,8Z,14Z)-O(11S,12R)); PC(P-18:0/20:3(6,8,11)-OH(5)); PC(P-18:0/20:3(8Z,11Z,14Z)-2OH(5,6)); PC(P-18:0/20:3(8Z,11Z,14Z)-O(5,6)); PC(P-18:0/20:4(5E,8Z,12Z,14Z)-OH(11R)); PC(P-18:0/20:4(5Z,7E,11Z,14Z)-OH(9)); PC(P-18:0/20:4(5Z,8Z,10E,14Z)-OH(12S)); PC(P-18:0/20:4(5Z,8Z,11Z,13E)+=O(15)); PC(P-18:0/20:4(5Z,8Z,11Z,13E)-OH(15S)); PC(P-18:0/20:4(5Z,8Z,11Z,14Z)-OH(16R)); PC(P-18:0/20:4(5Z,8Z,11Z,14Z)-OH(17)); PC(P-18:0/20:4(5Z,8Z,11Z,14Z)-OH(18R)); PC(P-18:0/20:4(5Z,8Z,11Z,14Z)-OH(19S)); PC(P-18:0/20:4(5Z,8Z,11Z,14Z)-OH(20)); PC(P-18:0/20:4(6E,8Z,11Z,13E)-2OH(5S,15S)); PC(P-18:0/20:4(6E,8Z,11Z,14Z)+=O(5)); PC(P-18:0/20:4(6E,8Z,11Z,14Z)-OH(5S)); PC(P-18:0/20:4(6Z,8E,10E,14Z)-2OH(5S,12R)); PC(P-18:0/20:4(7E,9E,11Z,13E)-3OH(5S,6R,15S)); PC(P-18:0/20:4(8Z,11Z,14Z,17Z)-2OH(5S,6R)); PC(P-18:0/20:5(5Z,8Z,10E,14Z,17Z)-OH(12)); PC(P-18:0/20:5(5Z,8Z,11Z,14Z,16E)-OH(18)); PC(P-18:0/20:5(5Z,8Z,11Z,14Z,16E)-OH(18R)); PC(P-18:0/20:5(6E,8Z,11Z,14Z,17Z)-OH(5)); PC(P-18:0/20:5(7Z,9Z,11E,13E,17Z)-3OH(5,6,15)); PC(P-18:0/22:5(4Z,7Z,10Z,13Z,19Z)-O(16,17)); PC(P-18:0/22:6(4Z,7Z,10Z,12E,16Z,19Z)-OH(14)); PC(P-18:0/22:6(4Z,7Z,10Z,13E,15E,19Z)-OH(17)); PC(P-18:0/22:6(4Z,7Z,11E,13Z,15E,19Z)-2OH(10S,17)); PC(P-18:0/22:6(4Z,8Z,10Z,13Z,16Z,19Z)-OH(7)); PC(P-18:0/22:6(5Z,7Z,10Z,13Z,16Z,19Z)-OH(4)); PC(P-18:0/22:6(5Z,8E,10Z,13Z,15E,19Z)-2OH(7S, 17S)); PC(P-18:0/5-iso PGF2VI); PC(P-18:0/6 keto-PGF1alpha); PC(P-18:0/LTE4); PC(P-18:0/P-18:1(11Z)); PC(P-18:0/P-18:1(9Z)); PC(P-18:0/PGD1); PC(P-18:0/PGD2); PC(P-18:0/PGE1); PC(P-18:0/PGE2); PC(P-18:0/PGF1alpha); PC(P-18:0/PGF2alpha); PC(P-18:0/PGJ2); PC(P-18:0/TXB2); PC(P-18:1(11Z)/18:1(12Z)-2OH(9,10)); PC(P-18:1(11Z)/18:1(12Z)-O(9S,10R)); PC(P-18:1(11Z)/18:1(9Z)-O(12,13)); PC(P-18:1(11Z)/18:2(10E,12Z)+=O(9)); PC(P-18:1(11Z)/18:2(9Z,11E)+=O(13)); PC(P-18:1(11Z)/18:3(10,12,15)-OH(9)); PC(P-18:1(11Z)/18:3(9,11,15)-OH(13)); PC(P-18:1(11Z)/20:3(5Z,11Z,14Z)-O(8,9)); PC(P-18:1(11Z)/20:3(5Z,8Z,11Z)-O(14R,15S)); PC(P-18:1(11Z)/20:3(5Z,8Z,14Z)-O(11S,12R)); PC(P-18:1(11Z)/20:3(6,8,11)-OH(5)); PC(P-18:1(11Z)/20:3(8Z,11Z,14Z)-2OH(5,6)); PC(P-18:1(11Z)/20:3(8Z,11Z,14Z)-O(5,6)); PC(P-18:1(11Z)/20:4(5E,8Z,12Z,14Z)-OH(11R)); PC(P-18:1(11Z)/20:4(5Z,7E,11Z,14Z)-OH(9)); PC(P-18:1(11Z)/20:4(5Z,8Z,10E,14Z)-OH(12S)); PC(P-18:1(11Z)/20:4(5Z,8Z,11Z,13E)+=O(15)); PC(P-18:1(11Z)/20:4(5Z,8Z,11Z,13E)-OH(15S)); PC(P-18:1(11Z)/20:4(5Z,8Z,11Z,14Z)-OH(16R)); PC(P-18:1(11Z)/20:4(5Z,8Z,11Z,14Z)-OH(17)); PC(P-18:1(11Z)/20:4(5Z,8Z,11Z,14Z)-OH(18R)); PC(P-18:1(11Z)/20:4(5Z,8Z,11Z,14Z)-OH(19S)); PC(P-18:1(11Z)/20:4(5Z,8Z,11Z,14Z)-OH(20)); PC(P-18:1(11Z)/20:4(6E,8Z,11Z,13E)-2OH(5S,15S)); PC(P-18:1(11Z)/20:4(6E,8Z,11Z,14Z)+=O(5)); PC(P-18:1(11Z)/20:4(6E,8Z,11Z,14Z)-OH(5S)); PC(P-18:1(11Z)/20:4(6Z,8E,10E,14Z)-2OH(5S,12R)); PC(P-18:1(11Z)/20:4(7E,9E,11Z,13E)-3OH(5S,6R,15S)); PC(P-18:1(11Z)/20:4(8Z,11Z,14Z,17Z)-2OH(5S,6R)); PC(P-18:1(11Z)/20:5(5Z,8Z,10E,14Z,17Z)-OH(12)); PC(P-18:1(11Z)/20:5(5Z,8Z,11Z,14Z,16E)-OH(18)); PC(P-18:1(11Z)/20:5(5Z,8Z,11Z,14Z,16E)-OH(18R)); PC(P-18:1(11Z)/20:5(6E,8Z,11Z,14Z,17Z)-OH(5)); PC(P-18:1(11Z)/20:5(7Z,9Z,11E,13E,17Z)-3OH(5,6,15)); PC(P-18:1(11Z)/22:5(4Z,7Z,10Z,13Z,19Z)-O(16,17)); PC(P-18:1(11Z)/22:6(4Z,7Z,10Z,12E,16Z,19Z)-OH(14)); PC(P-18:1(11Z)/22:6(4Z,7Z,10Z,13E,15E,19Z)-OH(17)); PC(P-18:1(11Z)/22:6(4Z,7Z,11E,13Z,15E,19Z)-2OH(10S,17)); PC(P-18:1(11Z)/22:6(4Z,8Z,10Z,13Z,16Z,19Z)-OH(7)); PC(P-18:1(11Z)/22:6(5Z,7Z,10Z,13Z,16Z,19Z)-OH(4)); PC(P-18:1(11Z)/22:6(5Z,8E,10Z,13Z,15E,19Z)-2OH(7S, 17S)); PC(P-18:1(11Z)/5-iso PGF2VI); PC(P-18:1(11Z)/6 keto-PGF1alpha); PC(P-18:1(11Z)/LTE4); PC(P-18:1(11Z)/P-16:0); PC(P-18:1(11Z)/P-18:0); PC(P-18:1(11Z)/P-18:1(11Z)); PC(P-18:1(11Z)/P-18:1(9Z)); PC(P-18:1(11Z)/PGD1); PC(P-18:1(11Z)/PGD2); PC(P-18:1(11Z)/PGE1); PC(P-18:1(11Z)/PGE2); PC(P-18:1(11Z)/PGF1alpha); PC(P-18:1(11Z)/PGF2alpha); PC(P-18:1(11Z)/PGJ2); PC(P-18:1(11Z)/TXB2); PC(P-18:1(9Z)/18:1(12Z)-2OH(9,10)); PC(P-18:1(9Z)/18:1(12Z)-O(9S,10R)); PC(P-18:1(9Z)/18:1(9Z)-O(12,13)); PC(P-18:1(9Z)/18:2(10E,12Z)+=O(9)); PC(P-18:1(9Z)/18:2(9Z,11E)+=O(13)); PC(P-18:1(9Z)/18:3(10,12,15)-OH(9)); PC(P-18:1(9Z)/18:3(9,11,15)-OH(13)); PC(P-18:1(9Z)/20:3(5Z,11Z,14Z)-O(8,9)); PC(P-18:1(9Z)/20:3(5Z,8Z,11Z)-O(14R,15S)); PC(P-18:1(9Z)/20:3(5Z,8Z,14Z)-O(11S,12R)); PC(P-18:1(9Z)/20:3(6,8,11)-OH(5)); PC(P-18:1(9Z)/20:3(8Z,11Z,14Z)-2OH(5,6)); PC(P-18:1(9Z)/20:3(8Z,11Z,14Z)-O(5,6)); PC(P-18:1(9Z)/20:4(5E,8Z,12Z,14Z)-OH(11R)); PC(P-18:1(9Z)/20:4(5Z,7E,11Z,14Z)-OH(9)); PC(P-18:1(9Z)/20:4(5Z,8Z,10E,14Z)-OH(12S)); PC(P-18:1(9Z)/20:4(5Z,8Z,11Z,13E)+=O(15)); PC(P-18:1(9Z)/20:4(5Z,8Z,11Z,13E)-OH(15S)); PC(P-18:1(9Z)/20:4(5Z,8Z,11Z,14Z)-OH(16R)); PC(P-18:1(9Z)/20:4(5Z,8Z,11Z,14Z)-OH(17)); PC(P-18:1(9Z)/20:4(5Z,8Z,11Z,14Z)-OH(18R)); PC(P-18:1(9Z)/20:4(5Z,8Z,11Z,14Z)-OH(19S)); PC(P-18:1(9Z)/20:4(5Z,8Z,11Z,14Z)-OH(20)); PC(P-18:1(9Z)/20:4(6E,8Z,11Z,13E)-2OH(5S,15S)); PC(P-18:1(9Z)/20:4(6E,8Z,11Z,14Z)+=O(5)); PC(P-18:1(9Z)/20:4(6E,8Z,11Z,14Z)-OH(5S)); PC(P-18:1(9Z)/20:4(6Z,8E,10E,14Z)-2OH(5S,12R)); PC(P-18:1(9Z)/20:4(7E,9E,11Z,13E)-3OH(5S,6R,15S)); PC(P-18:1(9Z)/20:4(8Z,11Z,14Z,17Z)-2OH(5S,6R)); PC(P-18:1(9Z)/20:5(5Z,8Z,10E,14Z,17Z)-OH(12)); PC(P-18:1(9Z)/20:5(5Z,8Z,11Z,14Z,16E)-OH(18)); PC(P-18:1(9Z)/20:5(5Z,8Z,11Z,14Z,16E)-OH(18R)); PC(P-18:1(9Z)/20:5(6E,8Z,11Z,14Z,17Z)-OH(5)); PC(P-18:1(9Z)/20:5(7Z,9Z,11E,13E,17Z)-3OH(5,6,15)); PC(P-18:1(9Z)/22:5(4Z,7Z,10Z,13Z,19Z)-O(16,17)); PC(P-18:1(9Z)/22:6(4Z,7Z,10Z,12E,16Z,19Z)-OH(14)); PC(P-18:1(9Z)/22:6(4Z,7Z,10Z,13E,15E,19Z)-OH(17)); PC(P-18:1(9Z)/22:6(4Z,7Z,11E,13Z,15E,19Z)-2OH(10S,17)); PC(P-18:1(9Z)/22:6(4Z,8Z,10Z,13Z,16Z,19Z)-OH(7)); PC(P-18:1(9Z)/22:6(5Z,7Z,10Z,13Z,16Z,19Z)-OH(4)); PC(P-18:1(9Z)/22:6(5Z,8E,10Z,13Z,15E,19Z)-2OH(7S, 17S)); PC(P-18:1(9Z)/5-iso PGF2VI); PC(P-18:1(9Z)/6 keto-PGF1alpha); PC(P-18:1(9Z)/LTE4); PC(P-18:1(9Z)/P-16:0); PC(P-18:1(9Z)/P-18:0); PC(P-18:1(9Z)/P-18:1(11Z)); PC(P-18:1(9Z)/P-18:1(9Z)); PC(P-18:1(9Z)/PGD1); PC(P-18:1(9Z)/PGD2); PC(P-18:1(9Z)/PGE1); PC(P-18:1(9Z)/PGE2); PC(P-18:1(9Z)/PGF1alpha); PC(P-18:1(9Z)/PGF2alpha); PC(P-18:1(9Z)/PGJ2); PC(P-18:1(9Z)/TXB2); PC(PGD1/14:0); PC(PGD1/14:1(9Z)); PC(PGD1/16:0); PC(PGD1/16:1(9Z)); PC(PGD1/17:0); PC(PGD1/18:0); PC(PGD1/18:1(11Z)); PC(PGD1/18:1(9Z)); PC(PGD1/18:2(9Z,12Z)); PC(PGD1/18:3(6Z,9Z,12Z)); PC(PGD1/18:3(9Z,12Z,15Z)); PC(PGD1/18:4(6Z,9Z,12Z,15Z)); PC(PGD1/20:0); PC(PGD1/20:1(11Z)); PC(PGD1/20:2(11Z,14Z)); PC(PGD1/20:3(5Z,8Z,11Z)); PC(PGD1/20:3(8Z,11Z,14Z)); PC(PGD1/20:4(5Z,8Z,11Z,14Z)); PC(PGD1/20:4(8Z,11Z,14Z,17Z)); PC(PGD1/20:5(5Z,8Z,11Z,14Z,17Z)); PC(PGD1/22:0); PC(PGD1/22:1(13Z)); PC(PGD1/22:2(13Z,16Z)); PC(PGD1/22:3(10Z,13Z,16Z)); PC(PGD1/22:4(7Z,10Z,13Z,16Z)); PC(PGD1/22:5(4Z,7Z,10Z,13Z,16Z)); PC(PGD1/22:5(7Z,10Z,13Z,16Z,19Z)); PC(PGD1/22:6(4Z,7Z,10Z,13Z,16Z,19Z)); PC(PGD1/24:0); PC(PGD1/24:1(15Z)); PC(PGD1/2:0); PC(PGD1/DiMe(11,3)); PC(PGD1/DiMe(11,5)); PC(PGD1/DiMe(13,5)); PC(PGD1/DiMe(9,3)); PC(PGD1/DiMe(9,5)); PC(PGD1/P-16:0); PC(PGD1/P-18:0); PC(PGD1/P-18:1(11Z)); PC(PGD1/P-18:1(9Z)); PC(PGD2/14:0); PC(PGD2/14:1(9Z)); PC(PGD2/15:0); PC(PGD2/16:0); PC(PGD2/16:1(9Z)); PC(PGD2/17:0); PC(PGD2/18:0); PC(PGD2/18:1(11Z)); PC(PGD2/18:1(9Z)); PC(PGD2/18:2(9Z,12Z)); PC(PGD2/18:3(6Z,9Z,12Z)); PC(PGD2/18:3(9Z,12Z,15Z)); PC(PGD2/18:4(6Z,9Z,12Z,15Z)); PC(PGD2/20:0); PC(PGD2/20:1(11Z)); PC(PGD2/20:2(11Z,14Z)); PC(PGD2/20:3(5Z,8Z,11Z)); PC(PGD2/20:3(8Z,11Z,14Z)); PC(PGD2/20:4(5Z,8Z,11Z,14Z)); PC(PGD2/20:4(8Z,11Z,14Z,17Z)); PC(PGD2/20:5(5Z,8Z,11Z,14Z,17Z)); PC(PGD2/22:0); PC(PGD2/22:1(13Z)); PC(PGD2/22:2(13Z,16Z)); PC(PGD2/22:3(10Z,13Z,16Z)); PC(PGD2/22:4(7Z,10Z,13Z,16Z)); PC(PGD2/22:5(4Z,7Z,10Z,13Z,16Z)); PC(PGD2/22:5(7Z,10Z,13Z,16Z,19Z)); PC(PGD2/22:6(4Z,7Z,10Z,13Z,16Z,19Z)); PC(PGD2/24:0); PC(PGD2/24:1(15Z)); PC(PGD2/2:0); PC(PGD2/DiMe(11,3)); PC(PGD2/DiMe(11,5)); PC(PGD2/DiMe(13,5)); PC(PGD2/DiMe(9,3)); PC(PGD2/DiMe(9,5)); PC(PGD2/P-16:0); PC(PGD2/P-18:0); PC(PGD2/P-18:1(11Z)); PC(PGD2/P-18:1(9Z)); PC(PGE1/14:0); PC(PGE1/14:1(9Z)); PC(PGE1/15:0); PC(PGE1/16:0); PC(PGE1/16:1(9Z)); PC(PGE1/17:0); PC(PGE1/18:0); PC(PGE1/18:1(11Z)); PC(PGE1/18:1(9Z)); PC(PGE1/18:2(9Z,12Z)); PC(PGE1/18:3(6Z,9Z,12Z)); PC(PGE1/18:3(9Z,12Z,15Z)); PC(PGE1/18:4(6Z,9Z,12Z,15Z)); PC(PGE1/20:0); PC(PGE1/20:1(11Z)); PC(PGE1/20:2(11Z,14Z)); PC(PGE1/20:3(5Z,8Z,11Z)); PC(PGE1/20:3(8Z,11Z,14Z)); PC(PGE1/20:4(5Z,8Z,11Z,14Z)); PC(PGE1/20:4(8Z,11Z,14Z,17Z)); PC(PGE1/20:5(5Z,8Z,11Z,14Z,17Z)); PC(PGE1/22:0); PC(PGE1/22:1(13Z)); PC(PGE1/22:2(13Z,16Z)); PC(PGE1/22:3(10Z,13Z,16Z)); PC(PGE1/22:4(7Z,10Z,13Z,16Z)); PC(PGE1/22:5(4Z,7Z,10Z,13Z,16Z)); PC(PGE1/22:5(7Z,10Z,13Z,16Z,19Z)); PC(PGE1/22:6(4Z,7Z,10Z,13Z,16Z,19Z)); PC(PGE1/24:0); PC(PGE1/24:1(15Z)); PC(PGE1/2:0); PC(PGE1/DiMe(11,3)); PC(PGE1/DiMe(11,5)); PC(PGE1/DiMe(13,5)); PC(PGE1/DiMe(9,3)); PC(PGE1/DiMe(9,5)); PC(PGE1/P-16:0); PC(PGE1/P-18:0); PC(PGE1/P-18:1(11Z)); PC(PGE1/P-18:1(9Z)); PC(PGE2/14:0); PC(PGE2/14:1(9Z)); PC(PGE2/15:0); PC(PGE2/16:0); PC(PGE2/16:1(9Z)); PC(PGE2/17:0); PC(PGE2/18:0); PC(PGE2/18:1(11Z)); PC(PGE2/18:1(9Z)); PC(PGE2/18:2(9Z,12Z)); PC(PGE2/18:3(6Z,9Z,12Z)); PC(PGE2/18:3(9Z,12Z,15Z)); PC(PGE2/18:4(6Z,9Z,12Z,15Z)); PC(PGE2/20:0); PC(PGE2/20:1(11Z)); PC(PGE2/20:2(11Z,14Z)); PC(PGE2/20:3(5Z,8Z,11Z)); PC(PGE2/20:3(8Z,11Z,14Z)); PC(PGE2/20:4(5Z,8Z,11Z,14Z)); PC(PGE2/20:4(8Z,11Z,14Z,17Z)); PC(PGE2/20:5(5Z,8Z,11Z,14Z,17Z)); PC(PGE2/22:0); PC(PGE2/22:1(13Z)); PC(PGE2/22:2(13Z,16Z)); PC(PGE2/22:3(10Z,13Z,16Z)); PC(PGE2/22:4(7Z,10Z,13Z,16Z)); PC(PGE2/22:5(4Z,7Z,10Z,13Z,16Z)); PC(PGE2/22:5(7Z,10Z,13Z,16Z,19Z)); PC(PGE2/22:6(4Z,7Z,10Z,13Z,16Z,19Z)); PC(PGE2/24:0); PC(PGE2/24:1(15Z)); PC(PGE2/2:0); PC(PGE2/DiMe(11,3)); PC(PGE2/DiMe(11,5)); PC(PGE2/DiMe(13,5)); PC(PGE2/DiMe(9,3)); PC(PGE2/DiMe(9,5)); PC(PGE2/P-16:0); PC(PGE2/P-18:0); PC(PGE2/P-18:1(11Z)); PC(PGE2/P-18:1(9Z)); PC(PGF1alpha/14:0); PC(PGF1alpha/14:1(9Z)); PC(PGF1alpha/15:0); PC(PGF1alpha/16:0); PC(PGF1alpha/16:1(9Z)); PC(PGF1alpha/17:0); PC(PGF1alpha/18:0); PC(PGF1alpha/18:1(11Z)); PC(PGF1alpha/18:1(9Z)); PC(PGF1alpha/18:2(9Z,12Z)); PC(PGF1alpha/18:3(6Z,9Z,12Z)); PC(PGF1alpha/18:3(9Z,12Z,15Z)); PC(PGF1alpha/18:4(6Z,9Z,12Z,15Z)); PC(PGF1alpha/20:0); PC(PGF1alpha/20:1(11Z)); PC(PGF1alpha/20:2(11Z,14Z)); PC(PGF1alpha/20:3(5Z,8Z,11Z)); PC(PGF1alpha/20:3(8Z,11Z,14Z)); PC(PGF1alpha/20:4(5Z,8Z,11Z,14Z)); PC(PGF1alpha/20:4(8Z,11Z,14Z,17Z)); PC(PGF1alpha/20:5(5Z,8Z,11Z,14Z,17Z)); PC(PGF1alpha/22:0); PC(PGF1alpha/22:1(13Z)); PC(PGF1alpha/22:2(13Z,16Z)); PC(PGF1alpha/22:3(10Z,13Z,16Z)); PC(PGF1alpha/22:4(7Z,10Z,13Z,16Z)); PC(PGF1alpha/22:5(4Z,7Z,10Z,13Z,16Z)); PC(PGF1alpha/22:5(7Z,10Z,13Z,16Z,19Z)); PC(PGF1alpha/22:6(4Z,7Z,10Z,13Z,16Z,19Z)); PC(PGF1alpha/24:0); PC(PGF1alpha/24:1(15Z)); PC(PGF1alpha/2:0); PC(PGF1alpha/DiMe(11,3)); PC(PGF1alpha/DiMe(11,5)); PC(PGF1alpha/DiMe(13,5)); PC(PGF1alpha/DiMe(9,3)); PC(PGF1alpha/DiMe(9,5)); PC(PGF1alpha/P-16:0); PC(PGF1alpha/P-18:0); PC(PGF1alpha/P-18:1(11Z)); PC(PGF1alpha/P-18:1(9Z)); PC(PGF2alpha/14:0); PC(PGF2alpha/14:1(9Z)); PC(PGF2alpha/15:0); PC(PGF2alpha/16:0); PC(PGF2alpha/16:1(9Z)); PC(PGF2alpha/17:0); PC(PGF2alpha/18:0); PC(PGF2alpha/18:1(11Z)); PC(PGF2alpha/18:1(9Z)); PC(PGF2alpha/18:2(9Z,12Z)); PC(PGF2alpha/18:3(6Z,9Z,12Z)); PC(PGF2alpha/18:3(9Z,12Z,15Z)); PC(PGF2alpha/18:4(6Z,9Z,12Z,15Z)); PC(PGF2alpha/20:0); PC(PGF2alpha/20:1(11Z)); PC(PGF2alpha/20:2(11Z,14Z)); PC(PGF2alpha/20:3(5Z,8Z,11Z)); PC(PGF2alpha/20:3(8Z,11Z,14Z)); PC(PGF2alpha/20:4(5Z,8Z,11Z,14Z)); PC(PGF2alpha/20:4(8Z,11Z,14Z,17Z)); PC(PGF2alpha/20:5(5Z,8Z,11Z,14Z,17Z)); PC(PGF2alpha/22:0); PC(PGF2alpha/22:1(13Z)); PC(PGF2alpha/22:2(13Z,16Z)); PC(PGF2alpha/22:3(10Z,13Z,16Z)); PC(PGF2alpha/22:4(7Z,10Z,13Z,16Z)); PC(PGF2alpha/22:5(4Z,7Z,10Z,13Z,16Z)); PC(PGF2alpha/22:5(7Z,10Z,13Z,16Z,19Z)); PC(PGF2alpha/22:6(4Z,7Z,10Z,13Z,16Z,19Z)); PC(PGF2alpha/24:0); PC(PGF2alpha/24:1(15Z)); PC(PGF2alpha/2:0); PC(PGF2alpha/DiMe(11,3)); PC(PGF2alpha/DiMe(11,5)); PC(PGF2alpha/DiMe(13,5)); PC(PGF2alpha/DiMe(9,3)); PC(PGF2alpha/DiMe(9,5)); PC(PGF2alpha/P-16:0); PC(PGF2alpha/P-18:0); PC(PGF2alpha/P-18:1(11Z)); PC(PGF2alpha/P-18:1(9Z)); PC(PGJ2/14:0); PC(PGJ2/14:1(9Z)); PC(PGJ2/15:0); PC(PGJ2/16:0); PC(PGJ2/16:1(9Z)); PC(PGJ2/17:0); PC(PGJ2/18:0); PC(PGJ2/18:1(11Z)); PC(PGJ2/18:1(9Z)); PC(PGJ2/18:2(9Z,12Z)); PC(PGJ2/18:3(6Z,9Z,12Z)); PC(PGJ2/18:3(9Z,12Z,15Z)); PC(PGJ2/18:4(6Z,9Z,12Z,15Z)); PC(PGJ2/20:0); PC(PGJ2/20:1(11Z)); PC(PGJ2/20:2(11Z,14Z)); PC(PGJ2/20:3(5Z,8Z,11Z)); PC(PGJ2/20:3(8Z,11Z,14Z)); PC(PGJ2/20:4(5Z,8Z,11Z,14Z)); PC(PGJ2/20:4(8Z,11Z,14Z,17Z)); PC(PGJ2/20:5(5Z,8Z,11Z,14Z,17Z)); PC(PGJ2/22:0); PC(PGJ2/22:1(13Z)); PC(PGJ2/22:2(13Z,16Z)); PC(PGJ2/22:3(10Z,13Z,16Z)); PC(PGJ2/22:4(7Z,10Z,13Z,16Z)); PC(PGJ2/22:5(4Z,7Z,10Z,13Z,16Z)); PC(PGJ2/22:5(7Z,10Z,13Z,16Z,19Z)); PC(PGJ2/22:6(4Z,7Z,10Z,13Z,16Z,19Z)); PC(PGJ2/24:0); PC(PGJ2/24:1(15Z)); PC(PGJ2/2:0); PC(PGJ2/DiMe(11,3)); PC(PGJ2/DiMe(11,5)); PC(PGJ2/DiMe(13,5)); PC(PGJ2/DiMe(9,3)); PC(PGJ2/DiMe(9,5)); PC(PGJ2/P-16:0); PC(PGJ2/P-18:0); PC(PGJ2/P-18:1(11Z)); PC(PGJ2/P-18:1(9Z)); PC(TXB2/14:0); PC(TXB2/14:1(9Z)); PC(TXB2/15:0); PC(TXB2/16:0); PC(TXB2/16:1(9Z)); PC(TXB2/17:0); PC(TXB2/18:0); PC(TXB2/18:1(11Z)); PC(TXB2/18:1(9Z)); PC(TXB2/18:2(9Z,12Z)); PC(TXB2/18:3(6Z,9Z,12Z)); PC(TXB2/18:3(9Z,12Z,15Z)); PC(TXB2/18:4(6Z,9Z,12Z,15Z)); PC(TXB2/20:0); PC(TXB2/20:1(11Z)); PC(TXB2/20:2(11Z,14Z)); PC(TXB2/20:3(5Z,8Z,11Z)); PC(TXB2/20:3(8Z,11Z,14Z)); PC(TXB2/20:4(5Z,8Z,11Z,14Z)); PC(TXB2/20:4(8Z,11Z,14Z,17Z)); PC(TXB2/20:5(5Z,8Z,11Z,14Z,17Z)); PC(TXB2/22:0); PC(TXB2/22:1(13Z)); PC(TXB2/22:2(13Z,16Z)); PC(TXB2/22:3(10Z,13Z,16Z)); PC(TXB2/22:4(7Z,10Z,13Z,16Z)); PC(TXB2/22:5(4Z,7Z,10Z,13Z,16Z)); PC(TXB2/22:5(7Z,10Z,13Z,16Z,19Z)); PC(TXB2/22:6(4Z,7Z,10Z,13Z,16Z,19Z)); PC(TXB2/24:0); PC(TXB2/24:1(15Z)); PC(TXB2/2:0); PC(TXB2/DiMe(11,3)); PC(TXB2/DiMe(11,5)); PC(TXB2/DiMe(13,5)); PC(TXB2/DiMe(9,3)); PC(TXB2/DiMe(9,5)); PC(TXB2/P-16:0); PC(TXB2/P-18:0); PC(TXB2/P-18:1(11Z)); PC(TXB2/P-18:1(9Z))

Gene Ontology
Component: cell part; intracellular
Function: ion binding; cation binding; metal ion binding; binding
Process: establishment of localization; transport

References
PMID 15489334, PMID 18669648, PMID 17924679, PMID 10022914, PMID 17377520